One subsystem of KBase model GCF_000015565.1, a genome-scale metabolic model of Verminephrobacter eiseniae EF01-2: 13 reactions and 20 genes.
The model file names no subsystems; reactions are grouped by the subsystem or pathway that their identifiers have in BiGG, VMH, KEGG or MetaCyc, so a group may be only a fragment of its pathway.

- H2O + H+ + 2-Phenylacetamide ⇌ NH3 + PACT in the cytosol. 2-phenylacetamide amidohydrolase (EC 3.5.1.4), encoded by VEIS_RS03815 and VEIS_RS13835 and VEIS_RS23785. KEGG R02540.
- ATP + CoA + PACT → PPi + AMP + 2 H+ + Phenylacetyl-CoA in the cytosol. Phenylacetate:CoA ligase (EC 6.2.1.30), encoded by paaK. KEGG R02539.
- NAD + CoA + Acetaldehyde ⇌ NADH + Acetyl-CoA + H+ in the cytosol. acetaldehyde:NAD+ oxidoreductase (CoA-acetylating) (EC 1.2.1.10), encoded by VEIS_RS03235. KEGG R00228.
- NADH + O2 + H+ + Melilotate → H2O + NAD + 2,3-Dihydroxyphenylpropanoate in the cytosol. 3-(2-hydroxyphenyl)propanoate,NADH2:oxygen oxidoreductase(3-hydroxylating) (EC 1.14.13.4), encoded by VEIS_RS16690. KEGG R03369.
- O2 + L-Phenylalanine + Tetrahydrobiopterin → H2O + L-Tyrosine + Dihydrobiopterin in the cytosol. L-Phenylalanine,tetrahydrobiopterin:oxygen oxidoreductase (4-hydroxylating) (EC 1.14.16.1), encoded by phhA. KEGG R01795.
- L-Phenylalanine + H+ → CO2 + Phenethylamine in the cytosol. L-phenylalanine carboxy-lyase (phenylethylamine-forming) (EC 4.1.1.28, 4.1.1.53), encoded by VEIS_RS21910. KEGG R00699.
- NAD + 4 H+ + (3S)-3-Hydroxyadipyl-CoA ⇌ NADH + 3-Oxoadipyl-CoA in the cytosol. (S)-3-hydroxyacyl-CoA:NAD+ oxidoreductase (EC 1.1.1.157, 1.1.1.35), encoded by VEIS_RS21570 and VEIS_RS12440 and VEIS_RS06275 and VEIS_RS24060 and VEIS_RS01125 and VEIS_RS08750 and VEIS_RS19210. KEGG R06941.
- Pyruvate + Acetaldehyde ⇌ 4-Hydroxy-2-oxovalerate in the cytosol. 4-hydroxy-2-oxopentanoate pyruvate-lyase (acetaldehyde-forming) (EC 4.1.3.39), encoded by dmpG. KEGG R00750.
- NADH + O2 + H+ + 3-Coumaric acid → H2O + NAD + 2,3-dihydroxicinnamic acid in the cytosol. (2E)-3-(3-hydroxyphenyl)prop-2-enoate,NADH:oxygen oxidoreductase (2-hydroxylating) (EC 1.14.13.127), encoded by VEIS_RS16690. KEGG R06787.
- H2O + Oxopent-4-enoate → 4-Hydroxy-2-oxovalerate in the cytosol. 2-oxopent-4-enoate hydratase (EC 4.2.1.80), encoded by VEIS_RS16720. KEGG R02601.
- NADH + O2 + H+ + Dihydro-3-coumaric acid → H2O + NAD + 2,3-Dihydroxyphenylpropanoate in the cytosol. 3-(3-hydroxyphenyl)propanoate,NADH:oxygen oxidoreductase (2-hydroxylating) (EC 1.14.13.127), encoded by VEIS_RS16690. KEGG R06786.
- 2-Oxoglutarate + L-Phenylalanine ⇌ L-Glutamate + Phenylpyruvate in the cytosol. L-Phenylalanine:2-oxoglutarate aminotransferase (EC 2.6.1.1, 2.6.1.5, 2.6.1.57), encoded by VEIS_RS11610 or VEIS_RS21165 or VEIS_RS11610. KEGG R00694.
- O2 + Phenylpyruvate → CO2 + 2-Hydroxyphenylacetate in the cytosol. Phenylpyruvate:oxygen oxidoreductase (hydroxylating,decarboxylating) (EC 1.13.11.27), encoded by hppD. KEGG R01372.

Genes: VEIS_RS03815, VEIS_RS13835, VEIS_RS23785, VEIS_RS03235, VEIS_RS16690, hppD, phhA, paaK, VEIS_RS21910, VEIS_RS21570, VEIS_RS12440, VEIS_RS06275, VEIS_RS24060, VEIS_RS01125, VEIS_RS08750, VEIS_RS19210, dmpG, VEIS_RS16720, VEIS_RS11610, VEIS_RS21165

Subsystem: Phenylalanine metabolism